# Carotenoid biosynthesis - Listeria monocytogenes N53-1 (serotype 1/2a)
KEGG pathway lmob00906
Organism: Listeria monocytogenes N53-1 (serotype 1/2a) (Prokaryotes > Bacteria > Bacilli > Listeria)
The steps and any description are KEGG's general ones. This genome's genes are matched to them by orthology.
Class: Metabolism > Metabolism of terpenoids and polyketides

Reactions
  15-cis-Phytoene => all-trans-Phytofluene. 15-cis-Phytoene + Acceptor <=> all-trans-Phytofluene + Reduced acceptor (R09692, EC 1.3.99.28, 1.3.99.29, 1.3.99.31). Catalysed by phytoene desaturase: BN419_1212.
  all-trans-Phytofluene => all-trans-zeta-Carotene. all-trans-Phytofluene + Acceptor <=> all-trans-zeta-Carotene + Reduced acceptor (R04787, EC 1.3.99.28, 1.3.99.29, 1.3.99.31). Catalysed by phytoene desaturase: BN419_1212.
  all-trans-zeta-Carotene => all-trans-Neurosporene. all-trans-zeta-Carotene + Reduced acceptor + Oxygen <=> all-trans-Neurosporene + 2 H2O + Acceptor (R04798, EC 1.3.99.26, 1.3.99.28, 1.3.99.31). Catalysed by phytoene desaturase: BN419_1212.
  all-trans-Neurosporene => Lycopene. all-trans-Neurosporene + Reduced acceptor + Oxygen <=> Lycopene + Acceptor + 2 H2O (R04800, EC 1.3.99.26, 1.3.99.31). Catalysed by phytoene desaturase: BN419_1212.
